One subsystem of 679197.3 (emmamglass/ProbioticsAndWomensHealth), a genome-scale metabolic model of Segniliparus rugosus ATCC BAA-974: 8 reactions and 8 genes.
The model file names no subsystems; reactions are grouped by the subsystem or pathway that their identifiers have in BiGG, VMH, KEGG or MetaCyc, so a group may be only a fragment of its pathway.
Identifiers like srt:Srot_1243 are KEGG genes, often of other species, which seem to stand in for this genome's matching genes.

reaction | equation | compartment | EC | gene rule | PMID
Hydroxymethylpyrimidine Kinase (Phosphorylating) | Toxopyrimidine + ATP <=> ADP + H+ + 4-Amino-5-phosphomethyl-2-methylpyrimidine | cytosol | 2.7.1.49 | srt:Srot_1243 | -
Hydroxymethylpyrimidine Phosphokinase | 4-Amino-5-phosphomethyl-2-methylpyrimidine + ATP <=> ADP + 4-Amino-2-methyl-5-diphosphomethylpyrimidine | cytosol | 2.7.4.7 | srt:Srot_1243 | -
Tmp-Ppase | 4-Methyl-5--2-phosphoethyl-thiazole + 4-Amino-2-methyl-5-diphosphomethylpyrimidine + H+ <=> Thiamine phosphate + PPi | cytosol | 2.5.1.3 | srt:Srot_1234 | -
Rxnqt-4191.D | H2O + Thiamine phosphate => Thiamin + Phosphate + H+ | cytosol | 3.1.3.-, 3.1.3.100, 3.1.3.2 | psuu:Psuf_007680 or srt:Srot_2200 or llm:llmg_1854 | -
Thiamin Diphosphate Phosphohydrolase | H2O + TPP <=> Phosphate + H+ + Thiamine phosphate | cytosol | 3.6.1.15 | psuu:Psuf_007680 or srt:Srot_2200 | -
ATP:thiamin-phosphate phosphotransferase | ATP + Thiamine phosphate => ADP + TPP | cytosol | 2.7.4.16 | srt:Srot_0992 | -
glycine oxidase | Glycine => Iminoglycine + 2 H+ | cytosol | 1.4.3.19 | srt:Srot_1235 | -
1-Deoxy-D-Xylulose-5-Phosphate Synthase | Pyruvate + H+ + Glyceraldehyde3-phosphate => CO2 + 1-deoxy-D-xylulose5-phosphate | cytosol | 2.2.1.7 | srt:Srot_0974 | -

Genes: srt:Srot_1234, psuu:Psuf_007680, srt:Srot_2200, llm:llmg_1854, srt:Srot_0992, srt:Srot_1243, srt:Srot_1235, srt:Srot_0974

Subsystem: Thiamine metabolism